AGORA2 Salmonella enterica subsp enterica serovar Heidelberg str 41579: ROS detoxification
Organism: Salmonella enterica subsp enterica serovar Heidelberg str 41579
3 reactions and 11 genes.

- 2 H+ + 2 superoxide → Hydrogen peroxide + O2 in the cytosol. Superoxide Dismutase (EC 1.15.1.1), encoded by SEEH1579_RS31545 or (SEEH1579_RS35465 or WP_000007299.1) or (SEEH1579_RS35510 or SEEH1579_RS29025) or WP_000122632.1.
- Hydrogen peroxide + Reduced thioredoxin → 2 H2O + Oxidized thioredoxin in the cytosol. hydrogen peroxide reductase (thioredoxin) (EC 1.11.1.7), encoded by SEEH1579_RS37705.
- 2 Hydrogen peroxide → 2 H2O + O2 in the cytosol. Hydrogen-Peroxide:Hydrogen-Peroxide Oxidoreductase Ec:1.11.1.6, encoded by (WP_000488349.1 or WP_000019097.1 or SEEH1579_RS33420 or SEEH1579_RS31080) or (WP_000019097.1 or SEEH1579_RS31080 or SEEH1579_RS33420 or WP_000488349.1).

Genes: SEEH1579_RS31545, SEEH1579_RS35465, WP_000007299.1, SEEH1579_RS35510, SEEH1579_RS29025, WP_000122632.1, SEEH1579_RS37705, WP_000488349.1, WP_000019097.1, SEEH1579_RS33420, SEEH1579_RS31080